434924.5 (emmamglass/Bacterial_Pathogens_GENRE_Database): genome-scale metabolic model of Coxiella burnetii CbuK_Q154
File 434924.5.sbml in the GitHub repository emmamglass/Bacterial_Pathogens_GENRE_Database.

The model has 1066 reactions, 1140 metabolites and 730 genes. Metabolites by compartment: cytosol 1094, extracellular 46.
The model file names no subsystems; reactions are grouped by the subsystem or pathway that their identifiers have in BiGG, VMH, KEGG or MetaCyc, so a group may be only a fragment of its pathway.

Subsystems (reactions, genes):
- Reactions with no subsystem: 104, 121
- Purine metabolism: 69, 80
- Pyrimidine metabolism: 63, 58
- Exchange and demand reactions: 47, 0
- Transport: 43, 0
- Fatty acid biosynthesis: 35, 21
- Porphyrin and chlorophyll metabolism: 25, 25
- Glycolysis / Gluconeogenesis: 23, 31
- Valine, leucine and isoleucine degradation: 22, 13
- Ubiquinone and other terpenoid-quinone biosynthesis: 22, 17
- Glycerophospholipid metabolism: 22, 16
- Aminoacyl-tRNA biosynthesis: 20, 28
- Metabolism of xenobiotics by cytochrome P450: 20, 3
- Phenylalanine, tyrosine and tryptophan biosynthesis: 18, 19
- Arginine and proline metabolism: 18, 12
- Folate biosynthesis: 18, 13
- Alanine, aspartate and glutamate metabolism: 17, 21
- Glycine, serine and threonine metabolism: 17, 22
- Lipopolysaccharide biosynthesis: 17, 20
- Cysteine and methionine metabolism: 16, 15
- Nicotinate and nicotinamide metabolism: 14, 19
- One carbon pool by folate: 14, 11
- Citrate cycle (TCA cycle): 13, 14
- Amino sugar and nucleotide sugar metabolism: 13, 17
- Fatty acid elongation: 13, 5
- Vitamin B6 metabolism: 11, 8
- Pentose phosphate pathway: 11, 13
- Fructose and mannose metabolism: 11, 11
- Thiamine metabolism: 10, 7
- Fatty Acid Degradation: 10, 12
- Terpenoid backbone biosynthesis: 10, 9
- Lysine biosynthesis: 9, 12
- Riboflavin metabolism: 9, 7
- Chlorocyclohexane and chlorobenzene degradation: 9, 3
- Methane metabolism: 9, 12
- Pantothenate and CoA biosynthesis: 9, 7
- Steroid biosynthesis: 9, 3
- Lysine degradation: 8, 7
- Starch and sucrose metabolism: 8, 9
- Drug metabolism - other enzymes: 8, 9
- Phenylalanine metabolism: 8, 10
- Pyruvate metabolism: 8, 9
- Selenocompound metabolism: 7, 20
- Peptidoglycan biosynthesis: 7, 13
- Galactose metabolism: 7, 7
- Propanoate metabolism: 7, 6
- Biotin metabolism: 7, 9
- Glutathione metabolism: 6, 6
- Pentose and glucuronate interconversions: 6, 6
- C5-Branched dibasic acid metabolism: 5, 5
- Glyoxylate and dicarboxylate metabolism: 5, 12
- Chloroalkane and chloroalkene degradation: 5, 4
- Sulfur metabolism: 5, 7
- Streptomycin biosynthesis: 5, 6
- Tryptophan metabolism: 5, 6
- beta-Alanine metabolism: 5, 5
- Inositol phosphate metabolism: 5, 4
- D-Glutamine and D-glutamate metabolism: 4, 5
- Ether lipid metabolism: 4, 4
- Glycerolipid metabolism: 4, 9
- Drug metabolism - cytochrome P450: 4, 3
- Biosynthesis of unsaturated fatty acids: 3, 5
- fatty acid beta-oxidation II (peroxisome): 3, 3
- Retinol metabolism: 3, 3
- Geraniol degradation: 3, 3
- Taurine and hypotaurine metabolism: 3, 2
- Caprolactam degradation: 3, 3
- Histidine metabolism: 3, 2
- Aminobenzoate degradation: 3, 3
- D-Alanine metabolism: 3, 4
- Nitrogen metabolism: 3, 5
- alpha-Linolenic acid metabolism: 2, 1
- Naphthalene degradation: 2, 1
- Synthesis and degradation of ketone bodies: 2, 2
- Benzoate degradation: 2, 2
- Polyketide sugar unit biosynthesis: 2, 2
- Lipoic acid metabolism: 2, 1
- Butanoate metabolism: 2, 3
- Limonene and pinene degradation: 2, 2
- molybdenum cofactor biosynthesis: 2, 3
- Phenylpropanoid biosynthesis: 2, 2
- Cyanoamino acid metabolism: 2, 1
- Carbon fixation in photosynthetic organisms: 2, 2
- Zeatin biosynthesis: 2, 2
- Fluorobenzoate degradation: 2, 1
- Toluene degradation: 2, 1
- yersiniabactin biosynthesis: 2, 0
- lupanine biosynthesis: 2, 0
- N-Glycan biosynthesis: 1, 5
- superpathway of (Kdo)2-lipid A biosynthesis: 1, 1
- sulfide oxidation III (persulfide dioxygenase): 1, 1
- superpathway of cytosolic glycolysis (plants), pyruvate dehydrogenase and TCA cycle: 1, 3
- pyruvate fermentation to acetate and lactate I: 1, 9
- Arachidonic acid metabolism: 1, 1
- Linoleic acid metabolism: 1, 1
- Tyrosine metabolism: 1, 1
- Kdo transfer to lipid IVA III (Chlamydia): 1, 3
- Biosynthesis of vancomycin group antibiotics: 1, 1
- Penicillin and cephalosporin biosynthesis: 1, 3
- Glycosphingolipid biosynthesis - ganglio series: 1, 1
- Valine, leucine and isoleucine biosynthesis: 1, 1
- Biosynthesis of type II polyketide products: 1, 1
- Styrene degradation: 1, 1
- Sphingolipid metabolism: 1, 1
- Steroid hormone biosynthesis: 1, 1
- Biosynthesis of ansamycins: 1, 1
- Butirosin and neomycin biosynthesis: 1, 1
- Biosynthesis of siderophore group nonribosomal peptides: 1, 1
- enterobacterial common antigen biosynthesis: 1, 2
- unsaturated, even numbered fatty acid beta-oxidation: 1, 1
- superpathway of seleno-compound metabolism: 1, 2
- beta-alanine biosynthesis II: 1, 1
- Phosphonate and phosphinate metabolism: 1, 1
- Ascorbate and aldarate metabolism: 1, 1
- Biosynthesis of 12-, 14- and 16-membered macrolides: 1, 1
- S-methyl-5'-thioadenosine degradation III: 1, 1
- glycerol degradation V: 1, 1
- cyanate degradation: 1, 1
- assimilatory sulfate reduction II: 1, 0
- indolmycin biosynthesis: 1, 0
- L-methionine biosynthesis IV (archaea): 1, 0
- L-leucine degradation I: 1, 0
- lovastatin biosynthesis: 1, 0
- superpathway of coenzyme A biosynthesis III (mammals): 1, 0
- holomycin biosynthesis: 1, 0
- iron reduction and absorption: 1, 0
- nitrogen fixation I (ferredoxin): 1, 0

Biomass reaction Biomass Reaction: 0.4 Protein biosynthesis + 0.15 RNA transcription + 0.05 DNA replication + 0.05 Lipid + 0.2 Cofactor Pool + 20 H2O + 20 ATP => Biomass + 20 ADP + 20 Phosphate